One subsystem of 2014_09_30_model_FIRST_GENERAL (marichards/methanococcus), a genome-scale metabolic model of an organism or community that the file does not name: 9 reactions and 4 genes.
The model file names no subsystems; reactions are grouped by the subsystem or pathway that their identifiers have in BiGG, VMH, KEGG or MetaCyc, so a group may be only a fragment of its pathway.

1. 5-amino-6-(5-phosphoribitylamino)uracil:NADP+ 1'-oxidoreductase, EC 1.1.1.193
   NADP + 5-Amino-6-5-phosphoribitylaminouracil <-> H + NADPH + 5-Amino-6-5-phosphoribosylaminouracil  (cytosol)
   Genes: mmp1348

2. 3,4-Dihydroxy-2-butanone 4-phosphate synthase, EC 4.1.99.12
   D-Ribulose5-phosphate -> H + Formate + 3-4-dihydroxy-2-butanone4-phosphate  (cytosol)
   Genes: mmp0183

3. 6,7-Dimethyl-8-(1-D-ribityl)lumazine:6,7-dimethyl-8-(1-D-ribityl), EC 2.5.1.9
   4-1-D-Ribitylamino-5-aminouracil + 3-4-dihydroxy-2-butanone4-phosphate <-> H + 2 H2O + Phosphate + 6-7-Dimethyl-8-1-D-ribityllumazine  (cytosol)
   Genes: mmp0050

4. 6,7-Dimethyl-8-(1-D-ribityl)lumazine:6,7-dimethyl-8-(1-D-ribityl), EC 2.5.1.9
   2 6-7-Dimethyl-8-1-D-ribityllumazine -> 4-1-D-Ribitylamino-5-aminouracil + Riboflavin  (cytosol)
   Genes: mmp0180

5. ATP:riboflavin 5'-phosphotransferase, EC 2.7.1.26
   Riboflavin + ATP -> ADP + FMN  (cytosol)

6. ATP:FMN adenylyltransferase, EC 2.7.7.2
   ATP + FMN -> PPi + FAD  (cytosol)

7. GTP 7,8-8,9-dihydrolase (pyrophosphate-forming), EC 3.5.4.25
   3 H2O + GTP -> H + Formate + PPi + 2_5-Diamino-6-5'-phosphoribosylamino-4-pyrimidineone  (cytosol)
   Genes: mmp0183

8. 2,5-Diamino-6-hydroxy-4-(5-phosphoribosylamino)-pyrimidine, EC 3.5.4.26
   H + H2O + 2_5-Diamino-6-5'-phosphoribosylamino-4-pyrimidineone -> NH3 + 5-Amino-6-5-phosphoribosylaminouracil  (cytosol)
   Genes: mmp1348

9. pyrimidine phosphatase, EC 3.1.3.-
   H2O + 5-Amino-6-5-phosphoribitylaminouracil -> H + Phosphate + 4-1-D-Ribitylamino-5-aminouracil  (cytosol)

Genes: mmp0180, mmp1348, mmp0050, mmp0183

Subsystem: Riboflavin metabolism